AGORA2 Escherichia coli DEC8E: Transport, periplasmatic (part 1 of 6)
Organism: Escherichia coli DEC8E
1155 reactions.

- 1,5-Diaminopentane [extracellular space] ⇌ 1,5-Diaminopentane [periplasm]. 1,5-Diaminopentane diffusion extracellular to periplasm, no gene assigned.
- 1,5-Diaminopentane [cytosol] → 1,5-Diaminopentane [periplasm]. 1,5-Diaminopentane (cadaverine) export, periplasmatic, no gene assigned.
- 1-hydroxy S-ibuprofen-glucuronide [extracellular space] ⇌ 1-hydroxy S-ibuprofen-glucuronide [periplasm]. 1-hydroxy S-ibuprofen-glucuronide diffusion extracellular to periplasm, no gene assigned.
- 1-hydroxy S-ibuprofen-glucuronide [periplasm] + H+ [periplasm] → 1-hydroxy S-ibuprofen-glucuronide [cytosol] + H+ [cytosol]. Glucuronate transport in via proton symport (in),1-hydroxy S-ibuprofen-glucuronide, periplasmatic, no gene assigned.
- 1-hydroxy S-ibuprofen [cytosol] → 1-hydroxy S-ibuprofen [periplasm]. beta-glucuronidase reaction product export,1-hydroxy S-ibuprofen, periplasmatic, no gene assigned.
- 1-hydroxy S-ibuprofen [extracellular space] ⇌ 1-hydroxy S-ibuprofen [periplasm]. 1-hydroxy S-ibuprofen diffusion extracellular to periplasm, no gene assigned.
- 1-OH-midazolam-glucuronide [extracellular space] ⇌ 1-OH-midazolam-glucuronide [periplasm]. 1-OH-midazolam-glucuronide diffusion extracellular to periplasm, no gene assigned.
- 1-OH-midazolam-glucuronide [periplasm] + H+ [periplasm] → 1-OH-midazolam-glucuronide [cytosol] + H+ [cytosol]. Glucuronate transport in via proton symport 1-OH-midazolam-glucuronide, periplasmatic, no gene assigned.
- 1-OH-midazolam [cytosol] → 1-OH-midazolam [periplasm]. beta-glucuronidase reaction product export 1-OH-midazolam, periplasmatic, no gene assigned.
- 1-OH-midazolam [extracellular space] ⇌ 1-OH-midazolam [periplasm]. 1-OH-midazolam diffusion extracellular to periplasm, no gene assigned.
- 2-Dehydro-3-deoxy-D-gluconate [extracellular space] ⇌ 2-Dehydro-3-deoxy-D-gluconate [periplasm]. 2-Dehydro-3-deoxy-D-gluconate diffusion extracellular to periplasm, no gene assigned.
- 2-Dehydro-3-deoxy-D-gluconate [periplasm] + H+ [periplasm] ⇌ 2-Dehydro-3-deoxy-D-gluconate [cytosol] + H+ [cytosol]. 2-dehydro-3-deoxy-D-gluconate transport via proton symport, reversible, periplasmatic, no gene assigned.
- 2-Demethylmenaquinone 8 [extracellular space] ⇌ 2-Demethylmenaquinone 8 [periplasm]. 2-Demethylmenaquinone 8 diffusion extracellular to periplasm, no gene assigned.
- 2-Demethylmenaquinone 8 [periplasm] + ATP [cytosol] + H2O [cytosol] → 2-Demethylmenaquinone 8 [cytosol] + ADP [cytosol] + H+ [cytosol] + phosphate [cytosol]. 2-Demethylmenaquinone 8 uptake via ABC transporter, periplasmatic, no gene assigned.
- 2-hydroxy-atorvastatin-acyl-glucuronide [extracellular space] ⇌ 2-hydroxy-atorvastatin-acyl-glucuronide [periplasm]. 2-hydroxy-atorvastatin-acyl-glucuronide diffusion extracellular to periplasm, no gene assigned.
- 2-hydroxy-atorvastatin-acyl-glucuronide [periplasm] + H+ [periplasm] → 2-hydroxy-atorvastatin-acyl-glucuronide [cytosol] + H+ [cytosol]. Glucuronate transport in via proton symport 2-hydroxy-atorvastatin-acyl-glucuronide, periplasmatic, no gene assigned.
- 2-hydroxy-atorvastatin-acid / ortho-hydroxy-atorvastatin acid [cytosol] → 2-hydroxy-atorvastatin-acid / ortho-hydroxy-atorvastatin acid [periplasm]. beta-glucuronidase reaction product export 2-hydroxy-atorvastatin-acid / ortho-hydroxy-atorvastatin acid, periplasmatic, no gene assigned.
- 2-hydroxy-atorvastatin-acid / ortho-hydroxy-atorvastatin acid [extracellular space] ⇌ 2-hydroxy-atorvastatin-acid / ortho-hydroxy-atorvastatin acid [periplasm]. 2-hydroxy-atorvastatin-acid / ortho-hydroxy-atorvastatin acid diffusion extracellular to periplasm, no gene assigned.
- 2-hydroxy-atorvastatin-lactone-glucuronide [extracellular space] ⇌ 2-hydroxy-atorvastatin-lactone-glucuronide [periplasm]. 2-hydroxy-atorvastatin-lactone-glucuronide diffusion extracellular to periplasm, no gene assigned.
- 2-hydroxy-atorvastatin-lactone-glucuronide [periplasm] + H+ [periplasm] → 2-hydroxy-atorvastatin-lactone-glucuronide [cytosol] + H+ [cytosol]. Glucuronate transport in via proton symport 2-hydroxy-atorvastatin-lactone-glucuronide, periplasmatic, no gene assigned.
- 2-hydroxy-atorvastatin-lactone / ortho-hydroxy-atorvastatin lactone [cytosol] → 2-hydroxy-atorvastatin-lactone / ortho-hydroxy-atorvastatin lactone [periplasm]. beta-glucuronidase reaction product export 2-hydroxy-atorvastatin-lactone / ortho-hydroxy-atorvastatin lactone, periplasmatic, no gene assigned.
- 2-hydroxy-atorvastatin-lactone / ortho-hydroxy-atorvastatin lactone [extracellular space] ⇌ 2-hydroxy-atorvastatin-lactone / ortho-hydroxy-atorvastatin lactone [periplasm]. 2-hydroxy-atorvastatin-lactone / ortho-hydroxy-atorvastatin lactone diffusion extracellular to periplasm, no gene assigned.
- 2-hydroxy S-ibuprofen-glucuronide [extracellular space] ⇌ 2-hydroxy S-ibuprofen-glucuronide [periplasm]. 2-hydroxy S-ibuprofen-glucuronide diffusion extracellular to periplasm, no gene assigned.
- 2-hydroxy S-ibuprofen-glucuronide [periplasm] + H+ [periplasm] → 2-hydroxy S-ibuprofen-glucuronide [cytosol] + H+ [cytosol]. Glucuronate transport in via proton symport (in),2-hydroxy S-ibuprofen-glucuronide, periplasmatic, no gene assigned.
- 2-hydroxy-S-ibuprofen [cytosol] → 2-hydroxy-S-ibuprofen [periplasm]. beta-glucuronidase reaction product export,2-hydroxy-S-ibuprofen, periplasmatic, no gene assigned.
- 2-hydroxy-S-ibuprofen [extracellular space] ⇌ 2-hydroxy-S-ibuprofen [periplasm]. 2-hydroxy-S-ibuprofen diffusion extracellular to periplasm, no gene assigned.
- 2-Oxobutanoate [extracellular space] ⇌ 2-Oxobutanoate [periplasm]. 2-Oxobutanoate diffusion extracellular to periplasm, no gene assigned.
- 2-Oxobutanoate [periplasm] + H+ [periplasm] ⇌ 2-Oxobutanoate [cytosol] + H+ [cytosol]. 2-Oxobutanoate transport via proton symport, reversible, periplasmatic, no gene assigned.
- 2-Hydroxy Carbamazepine Glucuronide [extracellular space] ⇌ 2-Hydroxy Carbamazepine Glucuronide [periplasm]. 2-Hydroxy Carbamazepine Glucuronide diffusion extracellular to periplasm, no gene assigned.
- 2-Hydroxy Carbamazepine Glucuronide [periplasm] + H+ [periplasm] → 2-Hydroxy Carbamazepine Glucuronide [cytosol] + H+ [cytosol]. Glucuronate transport in via proton symport 2-Hydroxy Carbamazepine Glucuronide, periplasmatic, no gene assigned.
- 2-Hydroxycarbamazepine [cytosol] → 2-Hydroxycarbamazepine [periplasm]. beta-glucuronidase reaction product export 2-Hydroxycarbamazepine, periplasmatic, no gene assigned.
- 2-Hydroxycarbamazepine [extracellular space] ⇌ 2-Hydroxycarbamazepine [periplasm]. 2-Hydroxycarbamazepine diffusion extracellular to periplasm, no gene assigned.
- 2-Hydroxymetronidazole Glucuronide [extracellular space] ⇌ 2-Hydroxymetronidazole Glucuronide [periplasm]. 2-Hydroxymetronidazole Glucuronide diffusion extracellular to periplasm, no gene assigned.
- 2-Hydroxymetronidazole Glucuronide [periplasm] + H+ [periplasm] → 2-Hydroxymetronidazole Glucuronide [cytosol] + H+ [cytosol]. Glucuronate transport in via proton symport 2-Hydroxymetronidazole Glucuronide, periplasmatic, no gene assigned.
- 2-Hydroxymetronidazole [cytosol] → 2-Hydroxymetronidazole [periplasm]. beta-glucuronidase reaction product export 2-Hydroxymetronidazole, periplasmatic, no gene assigned.
- 2-Hydroxymetronidazole [extracellular space] ⇌ 2-Hydroxymetronidazole [periplasm]. 2-Hydroxymetronidazole diffusion extracellular to periplasm, no gene assigned.
- (3,4-dihydroxyphenyl)acetate [extracellular space] ⇌ (3,4-dihydroxyphenyl)acetate [periplasm]. (3,4-dihydroxyphenyl)acetate diffusion extracellular to periplasm, no gene assigned.
- (3,4-dihydroxyphenyl)acetate [periplasm] + H+ [periplasm] ⇌ (3,4-dihydroxyphenyl)acetate [cytosol] + H+ [cytosol]. (3,4-dihydroxyphenyl)acetate transport in via proton symport reversible, periplasmatic, no gene assigned.
- L-dopa [extracellular space] ⇌ L-dopa [periplasm]. L-dopa diffusion extracellular to periplasm, no gene assigned.
- L-dopa [periplasm] + Dopamine [cytosol] ⇌ L-dopa [cytosol] + Dopamine [periplasm]. L-Dopa/Dopamine antiport, periplasmatic, no gene assigned.
- Dopamine [extracellular space] ⇌ Dopamine [periplasm]. Dopamine diffusion extracellular to periplasm, no gene assigned.
- 3-hydroxy S-ibuprofen-glucuronide [extracellular space] ⇌ 3-hydroxy S-ibuprofen-glucuronide [periplasm]. 3-hydroxy S-ibuprofen-glucuronide diffusion extracellular to periplasm, no gene assigned.
- 3-hydroxy S-ibuprofen-glucuronide [periplasm] + H+ [periplasm] → 3-hydroxy S-ibuprofen-glucuronide [cytosol] + H+ [cytosol]. Glucuronate transport in via proton symport (in),3-hydroxy S-ibuprofen-glucuronide, periplasmatic, no gene assigned.
- 3-hydroxy S-ibuprofen [cytosol] → 3-hydroxy S-ibuprofen [periplasm]. beta-glucuronidase reaction product export,3-hydroxy S-ibuprofen, periplasmatic, no gene assigned.
- 3-hydroxy S-ibuprofen [extracellular space] ⇌ 3-hydroxy S-ibuprofen [periplasm]. 3-hydroxy S-ibuprofen diffusion extracellular to periplasm, no gene assigned.
- 3-Hydroxyphenylacetate [extracellular space] ⇌ 3-Hydroxyphenylacetate [periplasm]. 3-Hydroxyphenylacetate diffusion extracellular to periplasm, no gene assigned.
- 3-Hydroxyphenylacetate [periplasm] + H+ [periplasm] ⇌ 3-Hydroxyphenylacetate [cytosol] + H+ [cytosol]. 3-Hydroxyphenylacetate transport in via proton symport reversible, periplasmatic, no gene assigned.
- 3-methoxy-acetaminophen [cytosol] → 3-methoxy-acetaminophen [periplasm]. beta-glucuronidase reaction product export 3-methoxy-acetaminophen, periplasmatic, no gene assigned.
- 3-methoxy-acetaminophen [extracellular space] ⇌ 3-methoxy-acetaminophen [periplasm]. 3-methoxy-acetaminophen diffusion extracellular to periplasm, no gene assigned.
- 3-Hydroxy Carbamazepine Glucuronide [extracellular space] ⇌ 3-Hydroxy Carbamazepine Glucuronide [periplasm]. 3-Hydroxy Carbamazepine Glucuronide diffusion extracellular to periplasm, no gene assigned.
- 3-Hydroxy Carbamazepine Glucuronide [periplasm] + H+ [periplasm] → 3-Hydroxy Carbamazepine Glucuronide [cytosol] + H+ [cytosol]. Glucuronate transport in via proton symport 3-Hydroxy Carbamazepine Glucuronide, periplasmatic, no gene assigned.
- 3-Hydroxycarbamazepine [cytosol] → 3-Hydroxycarbamazepine [periplasm]. beta-glucuronidase reaction product export 3-Hydroxycarbamazepine, periplasmatic, no gene assigned.
- 3-Hydroxycarbamazepine [extracellular space] ⇌ 3-Hydroxycarbamazepine [periplasm]. 3-Hydroxycarbamazepine diffusion extracellular to periplasm, no gene assigned.
- 3-Hydroxydesloratadine Glucuronide [extracellular space] ⇌ 3-Hydroxydesloratadine Glucuronide [periplasm]. 3-Hydroxydesloratadine Glucuronide diffusion extracellular to periplasm, no gene assigned.
- 3-Hydroxydesloratadine Glucuronide [periplasm] + H+ [periplasm] → 3-Hydroxydesloratadine Glucuronide [cytosol] + H+ [cytosol]. Glucuronate transport in via proton symport 3-Hydroxydesloratadine Glucuronide, periplasmatic, no gene assigned.
- 3-Hydroxydesloratadine [cytosol] → 3-Hydroxydesloratadine [periplasm]. beta-glucuronidase reaction product export 3-Hydroxydesloratadine, periplasmatic, no gene assigned.
- 3-Hydroxydesloratadine [extracellular space] ⇌ 3-Hydroxydesloratadine [periplasm]. 3-Hydroxydesloratadine diffusion extracellular to periplasm, no gene assigned.
- 3-Hydroxy N-Desethylamiodarone Glucuronide (3-Hydroxy_MDEA_Glc) (M15) [extracellular space] ⇌ 3-Hydroxy N-Desethylamiodarone Glucuronide (3-Hydroxy_MDEA_Glc) (M15) [periplasm]. 3-Hydroxy N-Desethylamiodarone Glucuronide (3-Hydroxy_MDEA_Glc) (M15) diffusion extracellular to periplasm, no gene assigned.
- 3-Hydroxy N-Desethylamiodarone Glucuronide (3-Hydroxy_MDEA_Glc) (M15) [periplasm] + H+ [periplasm] → 3-Hydroxy N-Desethylamiodarone Glucuronide (3-Hydroxy_MDEA_Glc) (M15) [cytosol] + H+ [cytosol]. Glucuronate transport in via proton symport 3-Hydroxy N-Desethylamiodarone Glucuronide (3-Hydroxy_MDEA_Glc) (M15), periplasmatic, no gene assigned.
- 3-Hydroxy N-Desethylamiodarone (3-Hydroxy_MDEA) (M8) [cytosol] → 3-Hydroxy N-Desethylamiodarone (3-Hydroxy_MDEA) (M8) [periplasm]. beta-glucuronidase reaction product export 3-Hydroxy N-Desethylamiodarone (3-Hydroxy_MDEA) (M8), periplasmatic, no gene assigned.
- 3-Hydroxy N-Desethylamiodarone (3-Hydroxy_MDEA) (M8) [extracellular space] ⇌ 3-Hydroxy N-Desethylamiodarone (3-Hydroxy_MDEA) (M8) [periplasm]. 3-Hydroxy N-Desethylamiodarone (3-Hydroxy_MDEA) (M8) diffusion extracellular to periplasm, no gene assigned.
- 3-Hydroxymorphinan O-Glucuronide [extracellular space] ⇌ 3-Hydroxymorphinan O-Glucuronide [periplasm]. 3-Hydroxymorphinan O-Glucuronide diffusion extracellular to periplasm, no gene assigned.
- 3-Hydroxymorphinan O-Glucuronide [periplasm] + H+ [periplasm] → 3-Hydroxymorphinan O-Glucuronide [cytosol] + H+ [cytosol]. Glucuronate transport in via proton symport 3-Hydroxymorphinan O-Glucuronide, periplasmatic, no gene assigned.
- 3-Hydroxymorphinan [cytosol] → 3-Hydroxymorphinan [periplasm]. beta-glucuronidase reaction product export 3-Hydroxymorphinan, periplasmatic, no gene assigned.
- 3-Hydroxymorphinan [extracellular space] ⇌ 3-Hydroxymorphinan [periplasm]. 3-Hydroxymorphinan diffusion extracellular to periplasm, no gene assigned.
- 4-Aminobutanoate [extracellular space] ⇌ 4-Aminobutanoate [periplasm]. 4-Aminobutanoate diffusion extracellular to periplasm, no gene assigned.
- 4-Aminobutanoate [periplasm] + H+ [periplasm] → 4-Aminobutanoate [cytosol] + H+ [cytosol]. 4-aminobutyrate reversible transport in via proton symport, irreversible, periplasmatic, no gene assigned.
- 4-Aminobutanoate [cytosol] + L-glutamate [periplasm] ⇌ 4-Aminobutanoate [periplasm] + L-glutamate [cytosol]. 4-aminobutyrate/glutamate antiport, periplasmatic, no gene assigned.
- 4-Aminobenzoate [extracellular space] ⇌ 4-Aminobenzoate [periplasm]. 4-Aminobenzoate diffusion extracellular to periplasm, no gene assigned.
- 4-Aminobenzoate [periplasm] + H+ [periplasm] → 4-Aminobenzoate [cytosol] + H+ [cytosol]. 4-aminobenzoic acid transport via proton symport, periplasmatic, no gene assigned.
- 4-Dehydroxytempol 1-O-Glucuronide [extracellular space] ⇌ 4-Dehydroxytempol 1-O-Glucuronide [periplasm]. 4-Dehydroxytempol 1-O-Glucuronide diffusion extracellular to periplasm, no gene assigned.
- 4-Dehydroxytempol 1-O-Glucuronide [periplasm] + H+ [periplasm] → 4-Dehydroxytempol 1-O-Glucuronide [cytosol] + H+ [cytosol]. Glucuronate transport in via proton symport 4-Dehydroxytempol 1-O-Glucuronide, periplasmatic, no gene assigned.
- 4-Dehydroxytempol [cytosol] → 4-Dehydroxytempol [periplasm]. beta-glucuronidase reaction product export 4-Dehydroxytempol, periplasmatic, no gene assigned.
- 4-Dehydroxytempol [extracellular space] ⇌ 4-Dehydroxytempol [periplasm]. 4-Dehydroxytempol diffusion extracellular to periplasm, no gene assigned.
- 4-OH-midazolam-glucuronide [extracellular space] ⇌ 4-OH-midazolam-glucuronide [periplasm]. 4-OH-midazolam-glucuronide diffusion extracellular to periplasm, no gene assigned.
- 4-OH-midazolam-glucuronide [periplasm] + H+ [periplasm] → 4-OH-midazolam-glucuronide [cytosol] + H+ [cytosol]. Glucuronate transport in via proton symport 4-OH-midazolam-glucuronide, periplasmatic, no gene assigned.
- (4-hydroxyphenyl)acetaldehyde [extracellular space] ⇌ (4-hydroxyphenyl)acetaldehyde [periplasm]. (4-hydroxyphenyl)acetaldehyde diffusion extracellular to periplasm, no gene assigned.
- (4-hydroxyphenyl)acetaldehyde [periplasm] + H+ [periplasm] ⇌ (4-hydroxyphenyl)acetaldehyde [cytosol] + H+ [cytosol]. (4-hydroxyphenyl)acetaldehyde transport in via proton symport reversible, periplasmatic, no gene assigned.
- 4-OH-midazolam [cytosol] → 4-OH-midazolam [periplasm]. beta-glucuronidase reaction product export 4-OH-midazolam, periplasmatic, no gene assigned.
- 4-OH-midazolam [extracellular space] ⇌ 4-OH-midazolam [periplasm]. 4-OH-midazolam diffusion extracellular to periplasm, no gene assigned.
- 4-Hydroxydiclofenac Glucuronide [extracellular space] ⇌ 4-Hydroxydiclofenac Glucuronide [periplasm]. 4-Hydroxydiclofenac Glucuronide diffusion extracellular to periplasm, no gene assigned.
- 4-Hydroxydiclofenac Glucuronide [periplasm] + H+ [periplasm] → 4-Hydroxydiclofenac Glucuronide [cytosol] + H+ [cytosol]. Glucuronate transport in via proton symport 4-Hydroxydiclofenac Glucuronide, periplasmatic, no gene assigned.
- 4-Hydroxydiclofenac [cytosol] → 4-Hydroxydiclofenac [periplasm]. beta-glucuronidase reaction product export 4-Hydroxydiclofenac, periplasmatic, no gene assigned.
- 4-Hydroxydiclofenac [extracellular space] ⇌ 4-Hydroxydiclofenac [periplasm]. 4-Hydroxydiclofenac diffusion extracellular to periplasm, no gene assigned.
- 4-Hydroxybenzyl Ketoprofen Glucuronide [extracellular space] ⇌ 4-Hydroxybenzyl Ketoprofen Glucuronide [periplasm]. 4-Hydroxybenzyl Ketoprofen Glucuronide diffusion extracellular to periplasm, no gene assigned.
- 4-Hydroxybenzyl Ketoprofen Glucuronide [periplasm] + H+ [periplasm] → 4-Hydroxybenzyl Ketoprofen Glucuronide [cytosol] + H+ [cytosol]. Glucuronate transport in via proton symport 4-Hydroxybenzyl Ketoprofen Glucuronide, periplasmatic, no gene assigned.
- 4-Hydroxybenzyl Ketoprofen [cytosol] → 4-Hydroxybenzyl Ketoprofen [periplasm]. beta-glucuronidase reaction product export 4-Hydroxybenzyl Ketoprofen, periplasmatic, no gene assigned.
- 4-Hydroxybenzyl Ketoprofen [extracellular space] ⇌ 4-Hydroxybenzyl Ketoprofen [periplasm]. 4-Hydroxybenzyl Ketoprofen diffusion extracellular to periplasm, no gene assigned.
- 4-Hydroxy Levamisole Glucuronide [extracellular space] ⇌ 4-Hydroxy Levamisole Glucuronide [periplasm]. 4-Hydroxy Levamisole Glucuronide diffusion extracellular to periplasm, no gene assigned.
- 4-Hydroxy Levamisole Glucuronide [periplasm] + H+ [periplasm] → 4-Hydroxy Levamisole Glucuronide [cytosol] + H+ [cytosol]. Glucuronate transport in via proton symport 4-Hydroxy Levamisole Glucuronide, periplasmatic, no gene assigned.
- 4-Hydroxy Levamisole (M1) [cytosol] → 4-Hydroxy Levamisole (M1) [periplasm]. beta-glucuronidase reaction product export 4-Hydroxy Levamisole (M1), periplasmatic, no gene assigned.
- 4-Hydroxy Levamisole (M1) [extracellular space] ⇌ 4-Hydroxy Levamisole (M1) [periplasm]. 4-Hydroxy Levamisole (M1) diffusion extracellular to periplasm, no gene assigned.
- 4-Hydroxymethamphetamine Glucuronide [extracellular space] ⇌ 4-Hydroxymethamphetamine Glucuronide [periplasm]. 4-Hydroxymethamphetamine Glucuronide diffusion extracellular to periplasm, no gene assigned.
- 4-Hydroxymethamphetamine Glucuronide [periplasm] + H+ [periplasm] → 4-Hydroxymethamphetamine Glucuronide [cytosol] + H+ [cytosol]. Glucuronate transport in via proton symport 4-Hydroxymethamphetamine Glucuronide, periplasmatic, no gene assigned.
- 4-Hydroxymethamphetamine [cytosol] → 4-Hydroxymethamphetamine [periplasm]. beta-glucuronidase reaction product export 4-Hydroxymethamphetamine, periplasmatic, no gene assigned.
- 4-Hydroxymethamphetamine [extracellular space] ⇌ 4-Hydroxymethamphetamine [periplasm]. 4-Hydroxymethamphetamine diffusion extracellular to periplasm, no gene assigned.
- 4-Hydroxypropranolol Glucuronide [extracellular space] ⇌ 4-Hydroxypropranolol Glucuronide [periplasm]. 4-Hydroxypropranolol Glucuronide diffusion extracellular to periplasm, no gene assigned.
- 4-Hydroxypropranolol Glucuronide [periplasm] + H+ [periplasm] → 4-Hydroxypropranolol Glucuronide [cytosol] + H+ [cytosol]. Glucuronate transport in via proton symport 4-Hydroxypropranolol Glucuronide, periplasmatic, no gene assigned.
- 4-Hydroxypropanolol [cytosol] → 4-Hydroxypropanolol [periplasm]. beta-glucuronidase reaction product export 4-Hydroxypropanolol, periplasmatic, no gene assigned.
- 4-Hydroxypropanolol [extracellular space] ⇌ 4-Hydroxypropanolol [periplasm]. 4-Hydroxypropanolol diffusion extracellular to periplasm, no gene assigned.
- 4-Hydroxy Triazolam Glucuronide [extracellular space] ⇌ 4-Hydroxy Triazolam Glucuronide [periplasm]. 4-Hydroxy Triazolam Glucuronide diffusion extracellular to periplasm, no gene assigned.
- 4-Hydroxy Triazolam Glucuronide [periplasm] + H+ [periplasm] → 4-Hydroxy Triazolam Glucuronide [cytosol] + H+ [cytosol]. Glucuronate transport in via proton symport 4-Hydroxy Triazolam Glucuronide, periplasmatic, no gene assigned.
- 4-Hydroxytriazolam [cytosol] → 4-Hydroxytriazolam [periplasm]. beta-glucuronidase reaction product export 4-Hydroxytriazolam, periplasmatic, no gene assigned.
- 4-Hydroxytriazolam [extracellular space] ⇌ 4-Hydroxytriazolam [periplasm]. 4-Hydroxytriazolam diffusion extracellular to periplasm, no gene assigned.
- 4-Hydroxyvoriconazole Glucuronide [extracellular space] ⇌ 4-Hydroxyvoriconazole Glucuronide [periplasm]. 4-Hydroxyvoriconazole Glucuronide diffusion extracellular to periplasm, no gene assigned.
- 4-Hydroxyvoriconazole Glucuronide [periplasm] + H+ [periplasm] → 4-Hydroxyvoriconazole Glucuronide [cytosol] + H+ [cytosol]. Glucuronate transport in via proton symport 4-Hydroxyvoriconazole Glucuronide, periplasmatic, no gene assigned.
- 4-Hydroxyvoriconazole [cytosol] → 4-Hydroxyvoriconazole [periplasm]. beta-glucuronidase reaction product export 4-Hydroxyvoriconazole, periplasmatic, no gene assigned.
- 4-Hydroxyvoriconazole [extracellular space] ⇌ 4-Hydroxyvoriconazole [periplasm]. 4-Hydroxyvoriconazole diffusion extracellular to periplasm, no gene assigned.
- 5-Aminosalicylic Acid (Mesalamine) [extracellular space] ⇌ 5-Aminosalicylic Acid (Mesalamine) [periplasm]. 5-aminosalicylic acid (Mesalamine) diffusion extracellular to periplasm, no gene assigned.
- 5-Aminosalicylic Acid (Mesalamine) [periplasm] ⇌ 5-Aminosalicylic Acid (Mesalamine) [cytosol]. 5-aminosalicylic acid permease, periplasmatic, no gene assigned.
- 5-Fluorouracil [extracellular space] ⇌ 5-Fluorouracil [periplasm]. 5-Fluorouracil diffusion extracellular to periplasm, no gene assigned.
- 5-Fluorouracil [periplasm] ⇌ 5-Fluorouracil [cytosol]. 5-Fluorouracil transport via Faciliated Diffusion, periplasmatic, no gene assigned.
- 5-Methyltetrahydrofolate [extracellular space] ⇌ 5-Methyltetrahydrofolate [periplasm]. 5-Methyltetrahydrofolate diffusion extracellular to periplasm, no gene assigned.
- 5-hydroxy-fluvastatin-glucuronide [extracellular space] ⇌ 5-hydroxy-fluvastatin-glucuronide [periplasm]. 5-hydroxy-fluvastatin-glucuronide diffusion extracellular to periplasm, no gene assigned.
- 5-hydroxy-fluvastatin-glucuronide [periplasm] + H+ [periplasm] → 5-hydroxy-fluvastatin-glucuronide [cytosol] + H+ [cytosol]. Glucuronate transport in via proton symport 5-hydroxy-fluvastatin-glucuronide, periplasmatic, no gene assigned.
- 5-hydroxy-fluvastatin [cytosol] → 5-hydroxy-fluvastatin [periplasm]. beta-glucuronidase reaction product export 5-hydroxy-fluvastatin, periplasmatic, no gene assigned.
- 5-hydroxy-fluvastatin [extracellular space] ⇌ 5-hydroxy-fluvastatin [periplasm]. 5-hydroxy-fluvastatin diffusion extracellular to periplasm, no gene assigned.
- 5-Hydroxy-Sulfapyridine-O-Glucuronide [extracellular space] ⇌ 5-Hydroxy-Sulfapyridine-O-Glucuronide [periplasm]. 5-Hydroxy-Sulfapyridine-O-Glucuronide diffusion extracellular to periplasm, no gene assigned.
- 5-Hydroxy-Sulfapyridine-O-Glucuronide [periplasm] + H+ [periplasm] → 5-Hydroxy-Sulfapyridine-O-Glucuronide [cytosol] + H+ [cytosol]. Glucuronate transport in via proton symport 5-Hydroxy-Sulfapyridine-O-Glucuronide, periplasmatic, no gene assigned.
- 5-Hydroxy-Sulfapyridine [cytosol] → 5-Hydroxy-Sulfapyridine [periplasm]. beta-glucuronidase reaction product export 5-Hydroxy-Sulfapyridine, periplasmatic, no gene assigned.
- 5-Hydroxy-Sulfapyridine [extracellular space] ⇌ 5-Hydroxy-Sulfapyridine [periplasm]. 5-Hydroxy-Sulfapyridine diffusion extracellular to periplasm, no gene assigned.
- 6-beta-OH-gliclazide-glucuronide [extracellular space] ⇌ 6-beta-OH-gliclazide-glucuronide [periplasm]. 6-beta-OH-gliclazide-glucuronide diffusion extracellular to periplasm, no gene assigned.
- 6-beta-OH-gliclazide-glucuronide [periplasm] + H+ [periplasm] → 6-beta-OH-gliclazide-glucuronide [cytosol] + H+ [cytosol]. Glucuronate transport in via proton symport 6-beta-OH-gliclazide-glucuronide, periplasmatic, no gene assigned.
- 6-beta-OH-gliclazide [cytosol] → 6-beta-OH-gliclazide [periplasm]. beta-glucuronidase reaction product export 6-beta-OH-gliclazide, periplasmatic, no gene assigned.
- 6-beta-OH-gliclazide [extracellular space] ⇌ 6-beta-OH-gliclazide [periplasm]. 6-beta-OH-gliclazide diffusion extracellular to periplasm, no gene assigned.
- 6-hydroxy-fluvastatin-glucuronide [extracellular space] ⇌ 6-hydroxy-fluvastatin-glucuronide [periplasm]. 6-hydroxy-fluvastatin-glucuronide diffusion extracellular to periplasm, no gene assigned.
- 6-hydroxy-fluvastatin-glucuronide [periplasm] + H+ [periplasm] → 6-hydroxy-fluvastatin-glucuronide [cytosol] + H+ [cytosol]. Glucuronate transport in via proton symport 6-hydroxy-fluvastatin-glucuronide, periplasmatic, no gene assigned.
- 6-hydroxy-fluvastatin [cytosol] → 6-hydroxy-fluvastatin [periplasm]. beta-glucuronidase reaction product export 6-hydroxy-fluvastatin, periplasmatic, no gene assigned.
- 6-hydroxy-fluvastatin [extracellular space] ⇌ 6-hydroxy-fluvastatin [periplasm]. 6-hydroxy-fluvastatin diffusion extracellular to periplasm, no gene assigned.
- 7-Aminoclonazepam [extracellular space] ⇌ 7-Aminoclonazepam [periplasm]. 7-Aminoclonazepam diffusion extracellular to periplasm, no gene assigned.
- 7-beta-OH-gliclazide-glucuronide [extracellular space] ⇌ 7-beta-OH-gliclazide-glucuronide [periplasm]. 7-beta-OH-gliclazide-glucuronide diffusion extracellular to periplasm, no gene assigned.
- 7-beta-OH-gliclazide-glucuronide [periplasm] + H+ [periplasm] → 7-beta-OH-gliclazide-glucuronide [cytosol] + H+ [cytosol]. Glucuronate transport in via proton symport (in),7-beta-OH-gliclazide-glucuronide, periplasmatic, no gene assigned.
- 7-beta-OH-gliclazide [cytosol] → 7-beta-OH-gliclazide [periplasm]. beta-glucuronidase reaction product export,7-beta-OH-gliclazide, periplasmatic, no gene assigned.
- 7-beta-OH-gliclazide [extracellular space] ⇌ 7-beta-OH-gliclazide [periplasm]. 7-beta-OH-gliclazide diffusion extracellular to periplasm, no gene assigned.
- 7-Dehydrochenodeoxycholate [extracellular space] ⇌ 7-Dehydrochenodeoxycholate [periplasm]. 7-Dehydrochenodeoxycholate diffusion extracellular to periplasm, no gene assigned.
- 3alpha,12alpha-Dihydroxy-7-oxo-5beta-cholanate [extracellular space] ⇌ 3alpha,12alpha-Dihydroxy-7-oxo-5beta-cholanate [periplasm]. 3alpha,12alpha-Dihydroxy-7-oxo-5beta-cholanate diffusion extracellular to periplasm, no gene assigned.
- 3alpha,12alpha-Dihydroxy-7-oxo-5beta-cholanate [periplasm] + H+ [periplasm] ⇌ 3alpha,12alpha-Dihydroxy-7-oxo-5beta-cholanate [cytosol] + H+ [cytosol]. Bile acid transport, 7-Dehydrocholate, periplasmatic, no gene assigned.
- 7-hydroxy-Efavirenz Glucuronide [extracellular space] ⇌ 7-hydroxy-Efavirenz Glucuronide [periplasm]. 7-hydroxy-Efavirenz Glucuronide diffusion extracellular to periplasm, no gene assigned.
- 7-hydroxy-Efavirenz Glucuronide [periplasm] + H+ [periplasm] → 7-hydroxy-Efavirenz Glucuronide [cytosol] + H+ [cytosol]. Glucuronate transport in via proton symport 7-hydroxy-Efavirenz Glucuronide, periplasmatic, no gene assigned.
- 7-hydroxy-Efavirenz [cytosol] → 7-hydroxy-Efavirenz [periplasm]. beta-glucuronidase reaction product export 7-hydroxy-Efavirenz, periplasmatic, no gene assigned.
- 7-hydroxy-Efavirenz [extracellular space] ⇌ 7-hydroxy-Efavirenz [periplasm]. 7-hydroxy-Efavirenz diffusion extracellular to periplasm, no gene assigned.
- 8,14-Dihydroxyefavirenz Glucuronide [extracellular space] ⇌ 8,14-Dihydroxyefavirenz Glucuronide [periplasm]. 8,14-Dihydroxyefavirenz Glucuronide diffusion extracellular to periplasm, no gene assigned.
- 8,14-Dihydroxyefavirenz Glucuronide [periplasm] + H+ [periplasm] → 8,14-Dihydroxyefavirenz Glucuronide [cytosol] + H+ [cytosol]. Glucuronate transport in via proton symport 8 14-Dihydroxyefavirenz Glucuronide, periplasmatic, no gene assigned.
- 8,14-Dihydroxyefavirenz [cytosol] → 8,14-Dihydroxyefavirenz [periplasm]. beta-glucuronidase reaction product export 8 14-Dihydroxyefavirenz, periplasmatic, no gene assigned.
- 8,14-Dihydroxyefavirenz [extracellular space] ⇌ 8,14-Dihydroxyefavirenz [periplasm]. 8,14-Dihydroxyefavirenz diffusion extracellular to periplasm, no gene assigned.
- 8-hydroxy-Efavirenz Glucuronide [extracellular space] ⇌ 8-hydroxy-Efavirenz Glucuronide [periplasm]. 8-hydroxy-Efavirenz Glucuronide diffusion extracellular to periplasm, no gene assigned.
- 8-hydroxy-Efavirenz Glucuronide [periplasm] + H+ [periplasm] → 8-hydroxy-Efavirenz Glucuronide [cytosol] + H+ [cytosol]. Glucuronate transport in via proton symport 8-hydroxy-Efavirenz Glucuronide, periplasmatic, no gene assigned.
- 8-hydroxy-Efavirenz [cytosol] → 8-hydroxy-Efavirenz [periplasm]. beta-glucuronidase reaction product export 8-hydroxy-Efavirenz, periplasmatic, no gene assigned.
- 8-hydroxy-Efavirenz [extracellular space] ⇌ 8-hydroxy-Efavirenz [periplasm]. 8-hydroxy-Efavirenz diffusion extracellular to periplasm, no gene assigned.
- N-Acetyl-5-Aminosalicylic Acid [cytosol] ⇌ N-Acetyl-5-Aminosalicylic Acid [periplasm]. N-Acetyl-5-Aminosalicylic Acid permease, periplasmatic, no gene assigned.
- N-Acetyl-5-Aminosalicylic Acid [extracellular space] ⇌ N-Acetyl-5-Aminosalicylic Acid [periplasm]. N-Acetyl-5-Aminosalicylic Acid diffusion extracellular to periplasm, no gene assigned.
- Acetaldehyde [extracellular space] ⇌ Acetaldehyde [periplasm]. acetaldehyde diffusion extracellular to periplasm, no gene assigned.
- Acetaldehyde [periplasm] ⇌ Acetaldehyde [cytosol]. Acetaldehyde Reversible Transport, periplasmatic, no gene assigned.
- N-acetyl-D-glucosamine [extracellular space] ⇌ N-acetyl-D-glucosamine [periplasm]. N-acetyl-D-glucosamine diffusion extracellular to periplasm, no gene assigned.
- N-acetyl-D-glucosamine [periplasm] + Phosphoenolpyruvate [cytosol] → N-acetyl-D-glucosamine 6-phosphate(2-) [cytosol] + Pyruvate [cytosol]. N-Acetyl-D-glucosamine transport via PEP:Pyr PTS, periplasmatic, no gene assigned.
- N-Acetylisoniazid [cytosol] ⇌ N-Acetylisoniazid [periplasm]. N-Acetylisoniazid permease, periplasmatic, no gene assigned.
- N-Acetylisoniazid [extracellular space] ⇌ N-Acetylisoniazid [periplasm]. N-Acetylisoniazid diffusion extracellular to periplasm, no gene assigned.
- Acetaminophen glucuronide [extracellular space] ⇌ Acetaminophen glucuronide [periplasm]. Acetaminophen glucuronide diffusion extracellular to periplasm, no gene assigned.
- Acetaminophen glucuronide [periplasm] + H+ [periplasm] → Acetaminophen glucuronide [cytosol] + H+ [cytosol]. Glucuronate transport in via proton symport Acetaminophen glucuronide, periplasmatic, no gene assigned.
- Acetaminophen Glucuronide [extracellular space] ⇌ Acetaminophen Glucuronide [periplasm]. Acetaminophen Glucuronide diffusion extracellular to periplasm, no gene assigned.
- Acetaminophen Glucuronide [periplasm] + H+ [periplasm] → Acetaminophen Glucuronide [cytosol] + H+ [cytosol]. Glucuronate transport in via proton symport Acetaminophen Glucuronide, periplasmatic, no gene assigned.
- acetaminophen/ paracetamol [cytosol] → acetaminophen/ paracetamol [periplasm]. beta-glucuronidase reaction product export Acetaminophen, periplasmatic, no gene assigned.
- acetaminophen/ paracetamol [extracellular space] ⇌ acetaminophen/ paracetamol [periplasm]. acetaminophen/ paracetamol diffusion extracellular to periplasm, no gene assigned.
- Acetyl 4-Aminobenzoylglycine Glucuronide [extracellular space] ⇌ Acetyl 4-Aminobenzoylglycine Glucuronide [periplasm]. Acetyl 4-Aminobenzoylglycine Glucuronide diffusion extracellular to periplasm, no gene assigned.
- Acetyl 4-Aminobenzoylglycine Glucuronide [periplasm] + H+ [periplasm] → Acetyl 4-Aminobenzoylglycine Glucuronide [cytosol] + H+ [cytosol]. Glucuronate transport in via proton symport Acetyl 4-Aminobenzoylglycine Glucuronide, periplasmatic, no gene assigned.
- Acetyl 4-Aminobenzoylglycine [cytosol] → Acetyl 4-Aminobenzoylglycine [periplasm]. beta-glucuronidase reaction product export Acetyl 4-Aminobenzoylglycine, periplasmatic, no gene assigned.
- Acetyl 4-Aminobenzoylglycine [extracellular space] ⇌ Acetyl 4-Aminobenzoylglycine [periplasm]. Acetyl 4-Aminobenzoylglycine diffusion extracellular to periplasm, no gene assigned.
- Acetate [extracellular space] ⇌ Acetate [periplasm]. acetate diffusion extracellular to periplasm, no gene assigned.
- Acetate [periplasm] ⇌ Acetate [cytosol]. acetate transporter, periplasmatic, no gene assigned.
- Adenosine [extracellular space] ⇌ Adenosine [periplasm]. Adenosine diffusion extracellular to periplasm, no gene assigned.
- Adenosine [periplasm] + H+ [periplasm] ⇌ Adenosine [cytosol] + H+ [cytosol]. Adenosine Transport Cnt3, periplasmatic, no gene assigned.
- Adenosylcobalamin [extracellular space] ⇌ Adenosylcobalamin [periplasm]. Adenosylcobalamin diffusion extracellular to periplasm, no gene assigned.
- Adenosylcobalamin [periplasm] + ATP [cytosol] + H2O [cytosol] → Adenosylcobalamin [cytosol] + ADP [cytosol] + H+ [cytosol] + phosphate [cytosol]. Adenosylcobalamin transport via ABC system, periplasmatic, no gene assigned.
- Adenosylcobalamin [cytosol] → Adenosylcobalamin [periplasm]. Release of B12 by SIMPle Diffusion, periplasmatic, no gene assigned.
- 2-Oxoglutarate [extracellular space] ⇌ 2-Oxoglutarate [periplasm]. 2-Oxoglutarate diffusion extracellular to periplasm, no gene assigned.
- 2-Oxoglutarate [periplasm] + H+ [periplasm] ⇌ 2-Oxoglutarate [cytosol] + H+ [cytosol]. 2-oxoglutarate reversible transport via symport, periplasmatic, no gene assigned.
- L-alanyl-L-aspartate [extracellular space] ⇌ L-alanyl-L-aspartate [periplasm]. L-alanyl-L-aspartate diffusion extracellular to periplasm, no gene assigned.
- L-alanyl-L-aspartate [periplasm] + ATP [cytosol] + H2O [cytosol] → ADP [cytosol] + L-alanyl-L-aspartate [cytosol] + H+ [cytosol] + phosphate [cytosol]. L-alanyl-L-aspartate transport via ABC system, periplasmatic, no gene assigned.